Organism: Pseudomonas aeruginosa PAO1
Source: PAMDB

Proteins:
Glycerol-3-phosphate acyltransferase (plsB, PA3673); Phosphatidylserine decarboxylase proenzyme (psd, PA4957)

Metabolites:
Coenzyme A; Phosphate; Dihydroxyacetone phosphate; L-Serine; Carbon dioxide; Water; NADP; NADPH; Pyrophosphate; Hydrogen Ion; Cytidine triphosphate; Cytidine monophosphate; PG(16:0/18:1(9Z)); Glycerol 3-phosphate; Stearoyl-CoA; Ethanolamine

Pathway: phospholipid biosynthesis (CL(19:0cycv8c/16:0/18:1(9Z)/19:0cycv8c))